Vitamin B6 metabolism in Staphylococcus aureus M1228
Subsystem of AGORA2 Staphylococcus aureus M1228, a genome-scale metabolic model of Staphylococcus aureus M1228, version 2.01. It holds 3 reactions and 4 genes.

reaction | equation | compartment | EC | gene rule | PMID
4HTHRS: 4-Hydroxy-L-threonine synthase | H2O + O-Phospho-4-hydroxy-L-threonine => 4-Hydroxy-L-threonine + phosphate | cytosol | 4.2.3.1 | I894_RS13245 | -
PERD: Erythronate 4-phosphate (4per) dehydrogenase | 4-Phospho-D-erythronate + NAD+ <=> H+ + NADH + 2-Oxo-3-hydroxy-4-phosphobutanoate | cytosol | 1.1.1.290 | 1303785.3.2314_4.peg | -
PLPS: Pyridoxine biosynthesis glutamine amidotransferase | Glyceraldehyde 3-phosphate + L-glutamine + D-ribulose 5-phosphate(2-) => L-glutamate + 3 H2O + H+ + phosphate + Pyridoxal 5-phosphate | cytosol | 2.4.2.- | I894_RS09660 or I894_RS09655 | -